HMBS (BioSystemsUM/BioISO): Pyruvate Metabolism
Organism: Escherichia coli str. K-12 substr. MG1655
10 reactions and 39 genes.

1. acetate kinase (ACKr), EC 2.7.2.1
   Acetate + ATP <=> Acetyl phosphate + ADP  (cytoplasm)
   Genes: tdcD or ackA or purT

2. phosphotransacetylase (PTAr), EC 2.3.1.8
   Acetyl-CoA + Phosphate <=> Acetyl phosphate + CoA  (cytoplasm)
   Genes: pta or eutD

3. acetyl-CoA synthetase (ACS), EC 6.2.1.1
   Acetate + ATP + CoA => Acetyl-CoA + AMP + Diphosphate  (cytoplasm)
   Genes: acs

4. acetaldehyde dehydrogenase (acetylating) (ACALD), EC 1.2.1.10
   Acetaldehyde + CoA + NAD+ <=> Acetyl-CoA + H+ + NADH  (cytoplasm)
   Genes: mhpF or adhE

5. pyruvate synthase (POR5), EC 1.2.7.1
   CoA + 2 flavodoxin semi oxidized + Pyruvate <=> Acetyl-CoA + CO2 + 2 Flavodoxin reduced + H+  (cytoplasm)
   Genes: (fldA and ydbK) or (fldB and ydbK)

6. alcohol dehydrogenase (ethanol) (ALCD2x), EC 1.1.1.1
   Ethanol + NAD+ <=> Acetaldehyde + H+ + NADH  (cytoplasm)
   Genes: adhP or adhE or frmA

7. D-lactate dehydrogenase (LDH_D), EC 1.1.1.28
   D-Lactate + NAD+ <=> H+ + NADH + Pyruvate  (cytoplasm)
   Genes: dld or ldhA

8. pyruvate formate lyase (PFL), EC 2.3.1.54
   CoA + Pyruvate => Acetyl-CoA + Formate  (cytoplasm)
   Genes: (pflA and pflB) or (pflA and tdcE) or (pflD and pflC) or ((pflA and pflB) and grcA)

9. Formate-hydrogen lyase (FHL)
   Formate + H+ => CO2 + H2  (cytoplasm)
   Genes: (fdhF and (hyfA and hyfB and hyfC and hyfD and hyfE and hyfF and hyfG and hyfH and hyfI and hyfJ)) or (fdhF and (hycG and hycF and hycE and hycD and hycC and hycB)) Closed in the default model.

10. oxaloacetate decarboxylase (OAADC), EC 4.1.1.3
   H+ + Oxaloacetate => CO2 + Pyruvate  (cytoplasm)
   Genes: eda